Histidine metabolism in Streptococcus agalactiae MRI Z1 218
Subsystem of AGORA2 Streptococcus agalactiae MRI Z1 218, a genome-scale metabolic model of Streptococcus agalactiae MRI Z1 218, version 2.01. It holds 13 reactions and 5 genes.

1. ATP phosphoribosyltransferase, EC 2.4.2.17
   ATP + 5-Phospho-alpha-D-ribose 1-diphosphate → Diphosphate + 1-(5-Phosphoribosyl)-ATP  (cytosol)

2. phosphoribosyl-ATP pyrophosphatase, EC 3.6.1.31
   H2O + 1-(5-Phosphoribosyl)-ATP → H+ + Diphosphate + 1-(5-Phosphoribosyl)-AMP  (cytosol)

3. phosphoribosyl-AMP cyclohydrolase, EC 3.5.4.19
   H2O + 1-(5-Phosphoribosyl)-AMP → 1-(5-Phosphoribosyl)-5-[(5-phosphoribosylamino)methylideneamino]imidazole-4-carboxamide  (cytosol)

4. 1-(5-phosphoribosyl)-5-[(5-phosphoribosylamino)methylideneamino)imidazole-4-carboxamide isomerase, EC 5.3.1.16
   1-(5-Phosphoribosyl)-5-[(5-phosphoribosylamino)methylideneamino]imidazole-4-carboxamide ⇌ 5-[(5-phospho-1-deoxyribulos-1-ylamino)methylideneamino]-1-(5-phosphoribosyl)imidazole-4-carboxamide  (cytosol)

5. Imidazole-glycerol-3-phosphate synthase, EC 2.4.2.-
   L-glutamine + 5-[(5-phospho-1-deoxyribulos-1-ylamino)methylideneamino]-1-(5-phosphoribosyl)imidazole-4-carboxamide → 5-Amino-1-(5-Phospho-D-ribosyl)imidazole-4-carboxamide + D-erythro-1-(Imidazol-4-yl)glycerol 3-phosphate + L-glutamate + H+  (cytosol)

6. imidazoleglycerol-phosphate dehydratase, EC 4.2.1.19
   D-erythro-1-(Imidazol-4-yl)glycerol 3-phosphate → H2O + 3-(Imidazol-4-yl)-2-oxopropyl phosphate  (cytosol)

7. Histidinol-phosphate aminotransferase (EC 2.6.1.9)
   2-Oxoglutarate + L-Histidinol phosphate ⇌ L-glutamate + 3-(Imidazol-4-yl)-2-oxopropyl phosphate  (cytosol)

8. formimidoylglutamase, EC 3.5.3.8
   N-Formimidoyl-L-glutamate + H2O + H+ → Formamide + L-glutamate  (cytosol)
   Genes: SAG0166_RS0110285

9. histidinol-phosphatase, EC 3.1.3.15
   H2O + L-Histidinol phosphate → L-Histidinol + phosphate  (cytosol)

10. histidinol dehydrogenase, EC 1.1.1.23
   H2O + L-Histidinol + 2 NAD+ → 3 H+ + L-histidine + 2 NADH  (cytosol)

11. Histidine Decarboxylase, EC 4.1.1.22, 4.1.1.28
   H+ + L-histidine → CO2 + Histamine  (cytosol)
   Genes: SAG0166_RS0108900 or WP_000019267.1

12. Imidazole Acetaldeyde Dehydrogenase, EC 1.2.1.3
   H2O + imidazole-4-acetaldehyde + NAD+ → 2 H+ + imidazol-4-ylacetate + NADH  (cytosol)
   Genes: WP_000323650.1

13. N-Formyl-L-aspartate amidohydrolase
   H2O + N-Formyl-L-aspartate ⇌ L-aspartate + Formate  (cytosol)
   Genes: SAG0166_RS0100980

Genes: SAG0166_RS0110285, SAG0166_RS0108900, WP_000019267.1, WP_000323650.1, SAG0166_RS0100980